Pathway: Biosynthesis of cofactors - Clostridium beijerinckii NCIMB 14988
KEGG pathway cbei01240
Organism: Clostridium beijerinckii NCIMB 14988 (Prokaryotes > Bacteria > Clostridia > Clostridium)
Derived from the reference map by orthology, which does not show that the pathway is active here.
Class: Pathway map

Cobalamin biosynthesis, anaerobic, uroporphyrinogen III => sirohydrochlorin => cobyrinate a,c-diamide (module M00924, complete in this genome)
(1) Uroporphyrinogen III => Precorrin 2. 2 S-Adenosyl-L-methionine + Uroporphyrinogen III <=> 2 S-Adenosyl-L-homocysteine + Precorrin 2 (R03194, EC 2.1.1.107). Catalysed by uroporphyrinogen III methyltransferase / synthase: LF65_01418.
(2) Precorrin 2 => Sirohydrochlorin. Precorrin 2 + NAD+ <=> Sirohydrochlorin + NADH + H+ (R03947, EC 1.3.1.76). Catalysed by precorrin-2 dehydrogenase: LF65_01416.
(3) Sirohydrochlorin => Cobalt-sirohydrochlorin. Sirohydrochlorin + Cobalt ion <=> Cobalt-sirohydrochlorin + 2 H+ (R05807, EC 4.99.1.3). Catalysed by sirohydrochlorin cobaltochelatase: LF65_03228.
(4) Cobalt-sirohydrochlorin => Cobalt-factor III. Cobalt-sirohydrochlorin + S-Adenosyl-L-methionine <=> Cobalt-factor III + S-Adenosyl-L-homocysteine (R05808, EC 2.1.1.151). Catalysed by precorrin-2/cobalt-factor-2 C20-methyltransferase: LF65_03221.
(5) Cobalt-factor III => Cobalt-precorrin 4. S-Adenosyl-L-methionine + Cobalt-factor III + Reduced acceptor <=> S-Adenosyl-L-homocysteine + Cobalt-precorrin 4 + Acceptor (R11580, EC 2.1.1.272). Catalysed by precorrin-3B C17-methyltransferase / cobalt-factor III methyltransferase: LF65_01389.
(6) Cobalt-precorrin 4 => Cobalt-precorrin 5A. Cobalt-precorrin 4 + S-Adenosyl-L-methionine <=> Cobalt-precorrin 5A + S-Adenosyl-L-homocysteine (R05810, EC 2.1.1.271). Catalysed by precorrin-4/cobalt-precorrin-4 C11-methyltransferase: cbiF (LF65_03220).
(7) Cobalt-precorrin 5A => Cobalt-precorrin 5B. Cobalt-precorrin 5A + H2O <=> Cobalt-precorrin 5B + Acetaldehyde (R07772, EC 3.7.1.12). Catalysed by cobalt-precorrin 5A hydrolase: LF65_03219.
(8) Cobalt-precorrin 5B => Cobalt-precorrin 6. Cobalt-precorrin 5B + S-Adenosyl-L-methionine <=> Cobalt-precorrin 6 + S-Adenosyl-L-homocysteine (R07773, EC 2.1.1.195). Catalysed by cobalt-precorrin-5B (C1)-methyltransferase: LF65_03224.
(9) Cobalt-precorrin 6 => Cobalt-dihydro-precorrin 6. Cobalt-precorrin 6 + NADH + H+ <=> Cobalt-dihydro-precorrin 6 + NAD+ (R05812, EC 1.3.1.106). Catalysed by precorrin-6A/cobalt-precorrin-6A reductase: LF65_01390.
(10) Cobalt-dihydro-precorrin 6 => Cobalt-precorrin 7. Cobalt-dihydro-precorrin 6 + S-Adenosyl-L-methionine <=> Cobalt-precorrin 7 + S-Adenosyl-L-homocysteine + CO2 (R07774, EC 2.1.1.196). Catalysed by cobalt-precorrin-6B (C15)-methyltransferase: LF65_03222.
(11) Cobalt-precorrin 7 => Cobalt-precorrin 8. Cobalt-precorrin 7 + S-Adenosyl-L-methionine <=> Cobalt-precorrin 8 + S-Adenosyl-L-homocysteine (R07775, EC 2.1.1.289). Catalysed by cobalt-precorrin-7 (C5)-methyltransferase: LF65_03223.
(12) Cobalt-precorrin 8 <=> Cobyrinate (R05814, EC 5.4.99.60). Catalysed by precorrin-8X/cobalt-precorrin-8 methylmutase: cbiC (LF65_03225).
(13) Cobyrinate => Cob(II)yrinate a,c diamide. Cobyrinate + 2 L-Glutamine + 2 ATP + 2 H2O <=> Cob(II)yrinate a,c diamide + 2 L-Glutamate + 2 ADP + 2 Orthophosphate (R05815, EC 6.3.5.11). Catalysed by cobyrinic acid a,c-diamide synthase: LF65_03227.

Cobalamin biosynthesis, cobyrinate a,c-diamide => cobalamin (module M00122, complete in this genome)
(1) Cob(II)yrinate a,c diamide => Adenosyl cobyrinate a,c diamide. 2 ATP + 2 Cob(II)yrinate a,c diamide + [Reduced NADPH---hemoprotein reductase] <=> 2 Triphosphate + 2 Adenosyl cobyrinate a,c diamide + [Oxidized NADPH---hemoprotein reductase] (R12184, EC 2.5.1.17). Catalysed by cob(I)alamin adenosyltransferase: LF65_01395.
(2) Adenosyl cobyrinate a,c diamide => Adenosyl cobyrinate hexaamide. Adenosyl cobyrinate a,c diamide + 4 L-Glutamine + 4 ATP + 4 H2O <=> Adenosyl cobyrinate hexaamide + 4 L-Glutamate + 4 Orthophosphate + 4 ADP (R05225, EC 6.3.5.10). Catalysed by adenosylcobyric acid synthase: LF65_01404.
(3) Adenosyl cobyrinate hexaamide => Adenosyl cobinamide. ATP + Adenosyl cobyrinate hexaamide + (R)-1-Aminopropan-2-ol <=> ADP + Orthophosphate + Adenosyl cobinamide (R07302, EC 6.3.1.10). Catalysed by adenosylcobinamide-phosphate synthase: LF65_01400.
(4) Adenosyl cobinamide => Adenosyl cobinamide phosphate. Adenosyl cobinamide + ATP <=> Adenosyl cobinamide phosphate + ADP (R05221, EC 2.7.1.156). Catalysed by adenosylcobinamide kinase / adenosylcobinamide-phosphate guanylyltransferase: LF65_01396, LF65_01398. Alternatively: Adenosyl cobinamide + GTP <=> Adenosyl cobinamide phosphate + GDP (R06558, EC 2.7.1.156). Catalysed by adenosylcobinamide kinase / adenosylcobinamide-phosphate guanylyltransferase: LF65_01396, LF65_01398.
* Alternative to steps 3-4: Adenosyl cobyrinate hexaamide => Adenosyl cobinamide phosphate. Adenosyl cobyrinate hexaamide + D-1-Aminopropan-2-ol O-phosphate + ATP <=> Adenosyl cobinamide phosphate + ADP + Orthophosphate (R06529, EC 6.3.1.10). Catalysed by adenosylcobinamide-phosphate synthase: LF65_01400.
(5) Adenosyl cobinamide phosphate => Adenosine-GDP-cobinamide. Adenosyl cobinamide phosphate + GTP <=> Adenosine-GDP-cobinamide + Diphosphate (R05222, EC 2.7.7.62). Catalysed by adenosylcobinamide kinase / adenosylcobinamide-phosphate guanylyltransferase: LF65_01396, LF65_01398.
(6) New starting compound: Dimethylbenzimidazole => N1-(5-Phospho-alpha-D-ribosyl)-5,6-dimethylbenzimidazole. Nicotinate D-ribonucleotide + Dimethylbenzimidazole <=> Nicotinate + N1-(5-Phospho-alpha-D-ribosyl)-5,6-dimethylbenzimidazole + H+ (R04148, EC 2.4.2.21). Catalysed by nicotinate-nucleotide--dimethylbenzimidazole phosphoribosyltransferase: cobT (LF65_01394).
(7) N1-(5-Phospho-alpha-D-ribosyl)-5,6-dimethylbenzimidazole => alpha-Ribazole. N1-(5-Phospho-alpha-D-ribosyl)-5,6-dimethylbenzimidazole + H2O <=> alpha-Ribazole + Orthophosphate (R04594, EC 3.1.3.73). Catalysed by alpha-ribazole phosphatase: LF65_01399.
(8) Adenosine-GDP-cobinamide + alpha-Ribazole => Cobamide coenzyme. Cobamide coenzyme + GMP <=> Adenosine-GDP-cobinamide + alpha-Ribazole (R05223, EC 2.7.8.26). Catalysed by adenosylcobinamide-GDP ribazoletransferase: LF65_01397.

Riboflavin biosynthesis, plants and bacteria, GTP => riboflavin/FMN/FAD (module M00125, complete in this genome)
(1) GTP => 2,5-Diamino-6-(5-phospho-D-ribosylamino)pyrimidin-4(3H)-one. GTP + 4 H2O <=> Formate + 2,5-Diamino-6-(5-phospho-D-ribosylamino)pyrimidin-4(3H)-one + 2 Orthophosphate (R00425, EC 3.5.4.25). Catalysed by 3,4-dihydroxy 2-butanone 4-phosphate synthase / GTP cyclohydrolase II: LF65_01353.
(2) 2,5-Diamino-6-(5-phospho-D-ribosylamino)pyrimidin-4(3H)-one => 5-Amino-6-(5'-phosphoribosylamino)uracil. 2,5-Diamino-6-(5-phospho-D-ribosylamino)pyrimidin-4(3H)-one + H2O <=> 5-Amino-6-(5'-phosphoribosylamino)uracil + Ammonia (R03459, EC 3.5.4.26). Catalysed by diaminohydroxyphosphoribosylaminopyrimidine deaminase / 5-amino-6-(5-phosphoribosylamino)uracil reductase: LF65_01351.
(3) 5-Amino-6-(5'-phosphoribosylamino)uracil => 5-Amino-6-(5'-phospho-D-ribitylamino)uracil. 5-Amino-6-(5'-phospho-D-ribitylamino)uracil + NADP+ <=> 5-Amino-6-(5'-phosphoribosylamino)uracil + NADPH + H+ (R03458, EC 1.1.1.193). Catalysed by diaminohydroxyphosphoribosylaminopyrimidine deaminase / 5-amino-6-(5-phosphoribosylamino)uracil reductase: LF65_01351.
(4) 5-Amino-6-(5'-phospho-D-ribitylamino)uracil => 5-Amino-6-(1-D-ribitylamino)uracil. 5-Amino-6-(5'-phospho-D-ribitylamino)uracil + H2O <=> 5-Amino-6-(1-D-ribitylamino)uracil + Orthophosphate (R07280, EC 3.1.3.104). Catalysed by 5-amino-6-(5-phospho-D-ribitylamino)uracil phosphatase: LF65_03065.
(5) New starting compound: D-Ribulose 5-phosphate => L-3,4-Dihydroxybutan-2-one 4-phosphate. D-Ribulose 5-phosphate <=> L-3,4-Dihydroxybutan-2-one 4-phosphate + Formate (R07281, EC 4.1.99.12). Catalysed by 3,4-dihydroxy 2-butanone 4-phosphate synthase / GTP cyclohydrolase II: LF65_01353.
(6) 5-Amino-6-(1-D-ribitylamino)uracil + L-3,4-Dihydroxybutan-2-one 4-phosphate => 6,7-Dimethyl-8-(D-ribityl)lumazine. 5-Amino-6-(1-D-ribitylamino)uracil + L-3,4-Dihydroxybutan-2-one 4-phosphate <=> 6,7-Dimethyl-8-(D-ribityl)lumazine + 2 H2O + Orthophosphate (R04457, EC 2.5.1.78). Catalysed by 6,7-dimethyl-8-ribityllumazine synthase: ribH (LF65_01354).
(7) 6,7-Dimethyl-8-(D-ribityl)lumazine => Riboflavin. 2 6,7-Dimethyl-8-(D-ribityl)lumazine <=> Riboflavin + 5-Amino-6-(1-D-ribitylamino)uracil (R00066, EC 2.5.1.9). Catalysed by riboflavin synthase: LF65_01352.
(8) Riboflavin => FMN. ATP + Riboflavin <=> ADP + FMN (R00549, EC 2.7.1.26). Catalysed by riboflavin kinase / FMN adenylyltransferase: LF65_01332.
(9) FMN => FAD. ATP + FMN <=> Diphosphate + FAD (R00161, EC 2.7.7.2). Catalysed by riboflavin kinase / FMN adenylyltransferase: LF65_01332.

De novo pyrimidine biosynthesis, glutamine (+ PRPP) => UMP (module M00051, complete in this genome)
(1) L-Glutamine => Carbamoyl phosphate. 2 ATP + L-Glutamine + HCO3- + H2O <=> 2 ADP + Orthophosphate + L-Glutamate + Carbamoyl phosphate (R00575, EC 6.3.5.5). Catalysed by carbamoyl-phosphate synthase large subunit: LF65_00029; carbamoyl-phosphate synthase small subunit: LF65_00028.
(2) Carbamoyl phosphate => N-Carbamoyl-L-aspartate. Carbamoyl phosphate + L-Aspartate <=> Orthophosphate + N-Carbamoyl-L-aspartate (R01397, EC 2.1.3.2). Catalysed by aspartate carbamoyltransferase catalytic subunit: LF65_01052; aspartate carbamoyltransferase regulatory subunit: LF65_01053.
(3) N-Carbamoyl-L-aspartate => (S)-Dihydroorotate. (S)-Dihydroorotate + H2O <=> N-Carbamoyl-L-aspartate (R01993, EC 3.5.2.3). Catalysed by dihydroorotase: LF65_01054.
(4) (S)-Dihydroorotate => Orotate. (S)-Dihydroorotate + NAD+ <=> Orotate + H+ + NADH (R01869, EC 1.3.1.14). Catalysed by dihydroorotate dehydrogenase electron transfer subunit: LF65_01056; dihydroorotate dehydrogenase (NAD+) catalytic subunit: LF65_01057.
(5) Orotate + 5-Phospho-alpha-D-ribose 1-diphosphate => Orotidine 5'-phosphate. Orotidine 5'-phosphate + Diphosphate <=> Orotate + 5-Phospho-alpha-D-ribose 1-diphosphate (R01870, EC 2.4.2.10). Catalysed by orotate phosphoribosyltransferase: LF65_01058.
(6) Orotidine 5'-phosphate => UMP. Orotidine 5'-phosphate <=> UMP + CO2 (R00965, EC 4.1.1.23). Catalysed by orotidine-5'-phosphate decarboxylase: LF65_01055.

Pyrimidine ribonucleotide biosynthesis, UMP => UDP/UTP,CDP/CTP (module M00052, complete in this genome)
(1) UMP <=> UDP. ATP + UMP <=> ADP + UDP (R00158, EC 2.7.4.22). Catalysed by uridylate kinase: pyrH (LF65_01316).
(2) UDP <=> UTP. ATP + UDP <=> ADP + UTP (R00156, EC 2.7.4.6). Catalysed by nucleoside-diphosphate kinase: LF65_04751.
(3) UTP => CTP. ATP + UTP + Ammonia <=> ADP + Orthophosphate + CTP (R00571, EC 6.3.4.2). Catalysed by CTP synthase: LF65_00456. Alternatively: ATP + UTP + L-Glutamine + H2O <=> ADP + Orthophosphate + CTP + L-Glutamate (R00573, EC 6.3.4.2). Catalysed by CTP synthase: LF65_00456.
(4) CTP <=> CDP. ATP + CDP <=> ADP + CTP (R00570, EC 2.7.4.6). Catalysed by nucleoside-diphosphate kinase: LF65_04751.

NAD biosynthesis, aspartate => quinolinate => NAD (module M00115, complete in this genome)
(1) L-Aspartate => Iminoaspartate. L-Aspartate + Oxygen <=> Iminoaspartate + Hydrogen peroxide (R00481, EC 1.4.3.16). Catalysed by L-aspartate oxidase: LF65_00874.
(2) Iminoaspartate => Quinolinate. Quinolinate + 2 H2O + Orthophosphate <=> Iminoaspartate + Glycerone phosphate (R04292, EC 2.5.1.72). Catalysed by quinolinate synthase: LF65_00873.
(3) Quinolinate => Nicotinate D-ribonucleotide. Nicotinate D-ribonucleotide + Diphosphate + CO2 <=> Quinolinate + 5-Phospho-alpha-D-ribose 1-diphosphate (R03348, EC 2.4.2.19). Catalysed by nicotinate-nucleotide pyrophosphorylase (carboxylating): LF65_00875.
(4) Nicotinate D-ribonucleotide => Deamino-NAD+. ATP + Nicotinate D-ribonucleotide <=> Diphosphate + Deamino-NAD+ (R03005, EC 2.7.7.18). Catalysed by nicotinate-nucleotide adenylyltransferase: LF65_00584.
(5) Deamino-NAD+ => NAD+. ATP + Deamino-NAD+ + L-Glutamine + H2O <=> AMP + Diphosphate + NAD+ + L-Glutamate (R00257, EC 6.3.5.1). Catalysed by NAD+ synthase (glutamine-hydrolysing): LF65_01097.

Pantothenate biosynthesis, valine/L-aspartate => pantothenate (module M00119, complete in this genome)
(1) L-Valine <=> 3-Methyl-2-oxobutanoic acid. L-Valine + 2-Oxoglutarate <=> 3-Methyl-2-oxobutanoic acid + L-Glutamate (R01214, EC 2.6.1.42). Catalysed by branched-chain amino acid aminotransferase: LF65_01096, LF65_04837.
(2) 3-Methyl-2-oxobutanoic acid => 2-Dehydropantoate. 5,10-Methylenetetrahydrofolate + 3-Methyl-2-oxobutanoic acid + H2O <=> Tetrahydrofolate + 2-Dehydropantoate (R01226, EC 2.1.2.11). Catalysed by 3-methyl-2-oxobutanoate hydroxymethyltransferase: LF65_02897.
(3) 2-Dehydropantoate => (R)-Pantoate. (R)-Pantoate + NADP+ <=> 2-Dehydropantoate + NADPH + H+ (R02472, EC 1.1.1.169). Catalysed by 2-dehydropantoate 2-reductase: LF65_01360, LF65_02126, LF65_02620, LF65_04052.
(4) New starting compound: L-Aspartate => beta-Alanine. L-Aspartate <=> beta-Alanine + CO2 (R00489, EC 4.1.1.11). Catalysed by aspartate 1-decarboxylase: LF65_02899.
(5) (R)-Pantoate + beta-Alanine => Pantothenate. ATP + (R)-Pantoate + beta-Alanine <=> AMP + Diphosphate + Pantothenate (R02473, EC 6.3.2.1). Catalysed by pantoate--beta-alanine ligase: LF65_02898.

Coenzyme A biosynthesis, pantothenate => CoA (module M00120, complete in this genome)
(1) Pantothenate => D-4'-Phosphopantothenate. ATP + Pantothenate <=> ADP + D-4'-Phosphopantothenate (R03018, EC 2.7.1.33). Catalysed by type III pantothenate kinase: LF65_00129.
(2) D-4'-Phosphopantothenate => (R)-4'-Phosphopantothenoyl-L-cysteine. CTP + D-4'-Phosphopantothenate + L-Cysteine <=> CMP + Diphosphate + (R)-4'-Phosphopantothenoyl-L-cysteine (R04231, EC 6.3.2.5). Catalysed by phosphopantothenoylcysteine decarboxylase / phosphopantothenate---cysteine ligase: LF65_01266.
(3) (R)-4'-Phosphopantothenoyl-L-cysteine => Pantetheine 4'-phosphate. (R)-4'-Phosphopantothenoyl-L-cysteine <=> Pantetheine 4'-phosphate + CO2 (R03269, EC 4.1.1.36). Catalysed by phosphopantothenoylcysteine decarboxylase / phosphopantothenate---cysteine ligase: LF65_01266.
(4) Pantetheine 4'-phosphate => Dephospho-CoA. ATP + Pantetheine 4'-phosphate <=> Diphosphate + Dephospho-CoA (R03035, EC 2.7.7.3). Catalysed by pantetheine-phosphate adenylyltransferase: coaD (LF65_01285).
(5) Dephospho-CoA => CoA. ATP + Dephospho-CoA <=> ADP + CoA (R00130, EC 2.7.1.24). Catalysed by dephospho-CoA kinase: LF65_00883.

Adenine ribonucleotide biosynthesis, IMP => ADP,ATP (module M00049, complete in this genome)
(1) IMP => N6-(1,2-Dicarboxyethyl)-AMP. GTP + IMP + L-Aspartate <=> GDP + Orthophosphate + N6-(1,2-Dicarboxyethyl)-AMP (R01135, EC 6.3.4.4). Catalysed by adenylosuccinate synthase: LF65_02391, LF65_05754.
(2) N6-(1,2-Dicarboxyethyl)-AMP => AMP. N6-(1,2-Dicarboxyethyl)-AMP <=> Fumarate + AMP (R01083, EC 4.3.2.2). Catalysed by adenylosuccinate lyase: LF65_01347.
(3) AMP => ADP. ATP + AMP <=> 2 ADP (R00127, EC 2.7.4.3). Catalysed by adenylate kinase: LF65_00209.
(4) ADP => ATP. ATP + NDP <=> ADP + Nucleoside triphosphate (R00331, EC 2.7.4.6). Catalysed by nucleoside-diphosphate kinase: LF65_04751.

C1-unit interconversion, prokaryotes (module M00140, complete in this genome)
(1) Tetrahydrofolate => 5,10-Methylenetetrahydrofolate. 5,10-Methylenetetrahydrofolate + Glycine + H2O <=> Tetrahydrofolate + L-Serine (R00945, EC 2.1.2.1). Catalysed by glycine hydroxymethyltransferase: LF65_02028.
(2) 5,10-Methylenetetrahydrofolate <=> 5,10-Methenyltetrahydrofolate. 5,10-Methylenetetrahydrofolate + NADP+ <=> 5,10-Methenyltetrahydrofolate + NADPH (R01220, EC 1.5.1.5). Catalysed by methylenetetrahydrofolate dehydrogenase (NADP+) / methenyltetrahydrofolate cyclohydrolase: LF65_01841.
(3) 5,10-Methenyltetrahydrofolate <=> 10-Formyltetrahydrofolate. 5,10-Methenyltetrahydrofolate + H2O <=> 10-Formyltetrahydrofolate + H+ (R01655, EC 3.5.4.9). Catalysed by methylenetetrahydrofolate dehydrogenase (NADP+) / methenyltetrahydrofolate cyclohydrolase: LF65_01841; methenyltetrahydrofolate cyclohydrolase: LF65_01042.
(4) 10-Formyltetrahydrofolate => Tetrahydrofolate. Tetrahydrofolate + Formate + ATP <=> ADP + Orthophosphate + 10-Formyltetrahydrofolate (R00943, EC 6.3.4.3). Catalysed by formate--tetrahydrofolate ligase: LF65_00128.

Heme biosynthesis, archaea, siroheme => heme (module M00847, complete in this genome)
(1) Siroheme => 12,18-Didecarboxysiroheme. Siroheme <=> 12,18-Didecarboxysiroheme + 2 CO2 (R12000, EC 4.1.1.111). Catalysed by siroheme decarboxylase: LF65_02178, LF65_02179.
(2) 12,18-Didecarboxysiroheme <=> Fe-coproporphyrin III (R12001). Catalysed by Fe-coproporphyrin III synthase: LF65_02176.
(3) Fe-coproporphyrin III => Heme. Fe-coproporphyrin III + 2 S-Adenosyl-L-methionine <=> Heme + 2 CO2 + 2 5'-Deoxyadenosine + 2 L-Methionine (R12002, EC 1.3.98.6). Catalysed by AdoMet-dependent heme synthase: LF65_02177.

Thiamine biosynthesis, prokaryotes, AIR (+ DXP/tyrosine) => TMP/TPP (module M00127, partly present)
(1) Sulfur-carrier protein => Adenylyl-[sulfur-carrier protein]. Sulfur-carrier protein + ATP <=> Adenylyl-[sulfur-carrier protein] + Diphosphate (R07459, EC 2.7.7.73). Catalysed by sulfur carrier protein ThiS adenylyltransferase: LF65_00720.
(2) Adenylyl-[sulfur-carrier protein] => Thiocarboxy-[sulfur-carrier protein]. [Enzyme]-S-sulfanylcysteine + Adenylyl-[sulfur-carrier protein] + Reduced acceptor <=> AMP + Thiocarboxy-[sulfur-carrier protein] + [Enzyme]-cysteine + Acceptor (R07461, EC 2.8.1.4). Catalysed by tRNA uracil 4-sulfurtransferase: LF65_01446.
(3) New starting compound: L-Tyrosine => Iminoglycine. L-Tyrosine + S-Adenosyl-L-methionine + Reduced acceptor <=> Iminoglycine + 4-Cresol + 5'-Deoxyadenosine + L-Methionine + Acceptor (R10246, EC 4.1.99.19). Catalysed by 2-iminoacetate synthase: LF65_01734, thiH (LF65_04975).
(4) 1-Deoxy-D-xylulose 5-phosphate + Iminoglycine + Thiocarboxy-[sulfur-carrier protein] => 2-[(2R,5Z)-2-Carboxy-4-methylthiazol-5(2H)-ylidene]ethyl phosphate. 1-Deoxy-D-xylulose 5-phosphate + Iminoglycine + Thiocarboxy-[sulfur-carrier protein] <=> 2-[(2R,5Z)-2-Carboxy-4-methylthiazol-5(2H)-ylidene]ethyl phosphate + Sulfur-carrier protein + 2 H2O (R10247, EC 2.8.1.10). Catalysed by thiazole synthase: LF65_01733.
(5) 2-[(2R,5Z)-2-Carboxy-4-methylthiazol-5(2H)-ylidene]ethyl phosphate <=> 2-(2-Carboxy-4-methylthiazol-5-yl)ethyl phosphate (R09977, EC 5.3.99.10). Catalysed by thiazole tautomerase (transcriptional regulator TenI): LF65_00721.
(6) New starting compound: Aminoimidazole ribotide => 4-Amino-2-methyl-5-(phosphooxymethyl)pyrimidine. Aminoimidazole ribotide + S-Adenosyl-L-methionine <=> 4-Amino-2-methyl-5-(phosphooxymethyl)pyrimidine + 5'-Deoxyadenosine + L-Methionine + Formate + CO (R03472, EC 4.1.99.17). Catalysed by phosphomethylpyrimidine synthase: LF65_05022.
(7) 4-Amino-2-methyl-5-(phosphooxymethyl)pyrimidine => 4-Amino-5-hydroxymethyl-2-methylpyrimidine diphosphate. ATP + 4-Amino-2-methyl-5-(phosphooxymethyl)pyrimidine <=> ADP + 4-Amino-5-hydroxymethyl-2-methylpyrimidine diphosphate (R04509, EC 2.7.4.7). Catalysed by hydroxymethylpyrimidine/phosphomethylpyrimidine kinase: LF65_05023.
(8) 4-Amino-5-hydroxymethyl-2-methylpyrimidine diphosphate + 2-(2-Carboxy-4-methylthiazol-5-yl)ethyl phosphate => Thiamin monophosphate. 4-Amino-5-hydroxymethyl-2-methylpyrimidine diphosphate + 2-(2-Carboxy-4-methylthiazol-5-yl)ethyl phosphate <=> Thiamin monophosphate + Diphosphate + CO2 (R10712, EC 2.5.1.3). Catalysed by thiamine-phosphate pyrophosphorylase: LF65_05020.
(9) Thiamin monophosphate => Thiamin diphosphate. Reaction R00617. No gene is listed for this step.

Heme biosynthesis, plants and bacteria, glutamate => heme (module M00121, partly present)
(1) L-Glutamate => L-Glutamyl-tRNA(Glu). tRNA(Glu) + L-Glutamate + ATP <=> L-Glutamyl-tRNA(Glu) + Diphosphate + AMP (R05578, EC 6.1.1.17). Catalysed by glutamyl-tRNA synthetase: LF65_01523.
(2) L-Glutamyl-tRNA(Glu) => (S)-4-Amino-5-oxopentanoate. L-Glutamyl-tRNA(Glu) + NADPH + H+ <=> (S)-4-Amino-5-oxopentanoate + tRNA(Glu) + NADP+ (R04109, EC 1.2.1.70). Catalysed by glutamyl-tRNA reductase: LF65_01415.
(3) (S)-4-Amino-5-oxopentanoate => 5-Aminolevulinate. 5-Aminolevulinate <=> (S)-4-Amino-5-oxopentanoate (R02272, EC 5.4.3.8). Catalysed by glutamate-1-semialdehyde 2,1-aminomutase: LF65_01420.
(4) 5-Aminolevulinate => Porphobilinogen. 2 5-Aminolevulinate <=> Porphobilinogen + 2 H2O (R00036, EC 4.2.1.24). Catalysed by porphobilinogen synthase: LF65_01419.
(5) Porphobilinogen => Hydroxymethylbilane. 4 Porphobilinogen + H2O <=> Hydroxymethylbilane + 4 Ammonia (R00084, EC 2.5.1.61). Catalysed by hydroxymethylbilane synthase: LF65_01417.
(6) Hydroxymethylbilane => Uroporphyrinogen III. Hydroxymethylbilane <=> Uroporphyrinogen III + H2O (R03165, EC 4.2.1.75). Catalysed by uroporphyrinogen III methyltransferase / synthase: LF65_01418.
(7) Uroporphyrinogen III => Coproporphyrinogen III. Uroporphyrinogen III <=> Coproporphyrinogen III + 4 CO2 (R03197, EC 4.1.1.37). Catalysed by uroporphyrinogen decarboxylase: LF65_00770.
(8) Coproporphyrinogen III => Protoporphyrinogen IX. Reaction R03220 or R06895. No gene is listed for this step.
(9) Protoporphyrinogen IX => Protoporphyrin. Reaction R03222 or R09489 or R12605. No gene is listed for this step.
(10) Protoporphyrin => Heme. Reaction R00310. No gene is listed for this step.

Cobalamin biosynthesis, aerobic, uroporphyrinogen III => precorrin 2 => cobyrinate a,c-diamide (module M00925, partly present)
(1) Uroporphyrinogen III => Precorrin 2. Reaction R03194 (LF65_01418), as in step 1 of module M00924.
(2) Precorrin 2 => Precorrin 3A. S-Adenosyl-L-methionine + Precorrin 2 <=> S-Adenosyl-L-homocysteine + Precorrin 3A + H+ (R03948, EC 2.1.1.130). Catalysed by precorrin-2/cobalt-factor-2 C20-methyltransferase: LF65_03221.
(3) Precorrin 3A => Precorrin 3B. Reaction R05217. No gene is listed for this step.
(4) Precorrin 3B => Precorrin 4. S-Adenosyl-L-methionine + Precorrin 3B <=> S-Adenosyl-L-homocysteine + Precorrin 4 (R05180, EC 2.1.1.131). Catalysed by precorrin-3B C17-methyltransferase / cobalt-factor III methyltransferase: LF65_01389.
(5) Precorrin 4 => Precorrin 5. S-Adenosyl-L-methionine + Precorrin 4 <=> S-Adenosyl-L-homocysteine + Precorrin 5 (R05181, EC 2.1.1.133). Catalysed by precorrin-4/cobalt-precorrin-4 C11-methyltransferase: cbiF.
(6) Precorrin 5 => Precorrin 6X. Reaction R05219. No gene is listed for this step.
(7) Precorrin 6X => Precorrin 6Y. Precorrin 6Y + NADP+ <=> Precorrin 6X + NADPH + H+ (R05150, EC 1.3.1.54). Catalysed by precorrin-6A/cobalt-precorrin-6A reductase: LF65_01390.
(8) Precorrin 6Y => Precorrin 8X. Reaction R05149. No gene is listed for this step.
(9) Precorrin 8X <=> Hydrogenobyrinate (R05177, EC 5.4.99.61). Catalysed by precorrin-8X/cobalt-precorrin-8 methylmutase: cbiC.
(10) Hydrogenobyrinate => Hydrogenobyrinate a,c diamide. Hydrogenobyrinate + 2 L-Glutamine + 2 ATP + 2 H2O <=> Hydrogenobyrinate a,c diamide + 2 Orthophosphate + 2 L-Glutamate + 2 ADP (R05224, EC 6.3.5.9). Catalysed by cobyrinic acid a,c-diamide synthase: LF65_03227.
(11) Hydrogenobyrinate a,c diamide => Cob(II)yrinate a,c diamide. Reaction R05227. No gene is listed for this step.

Pimeloyl-ACP biosynthesis, BioC-BioH pathway, malonyl-ACP => pimeloyl-ACP (module M00572, partly present)
(1) Malonyl-[acyl-carrier protein] => Malonyl-[acp] methyl ester. Reaction R09543. No gene is listed for this step.
(2) Malonyl-[acp] methyl ester => 3-Ketoglutaryl-[acp] methyl ester. Malonyl-[acp] methyl ester + Malonyl-[acyl-carrier protein] <=> 3-Ketoglutaryl-[acp] methyl ester + CO2 + Acyl-carrier protein (R10115, EC 2.3.1.179). Catalysed by 3-oxoacyl-[acyl-carrier-protein] synthase II: LF65_01128, LF65_04489.
(3) 3-Ketoglutaryl-[acp] methyl ester => 3-Hydroxyglutaryl-[acp] methyl ester. 3-Ketoglutaryl-[acp] methyl ester + NADPH + H+ <=> 3-Hydroxyglutaryl-[acp] methyl ester + NADP+ (R10116, EC 1.1.1.100). Catalysed by 3-oxoacyl-[acyl-carrier protein] reductase: LF65_01127, LF65_02189, LF65_03134, LF65_04398.
(4) 3-Hydroxyglutaryl-[acp] methyl ester => Enoylglutaryl-[acp] methyl ester. 3-Hydroxyglutaryl-[acp] methyl ester <=> Enoylglutaryl-[acp] methyl ester + H2O (R10117, EC 4.2.1.59). Catalysed by 3-hydroxyacyl-[acyl-carrier-protein] dehydratase: LF65_01130.
(5) Enoylglutaryl-[acp] methyl ester => Glutaryl-[acp] methyl ester. Reaction R10118. No gene is listed for this step.
(6) Glutaryl-[acp] methyl ester => 3-Ketopimeloyl-[acp] methyl ester. Glutaryl-[acp] methyl ester + Malonyl-[acyl-carrier protein] <=> 3-Ketopimeloyl-[acp] methyl ester + CO2 + Acyl-carrier protein (R10119, EC 2.3.1.179). Catalysed by 3-oxoacyl-[acyl-carrier-protein] synthase II: LF65_01128, LF65_04489.
(7) 3-Ketopimeloyl-[acp] methyl ester => 3-Hydroxypimeloyl-[acp] methyl ester. 3-Ketopimeloyl-[acp] methyl ester + NADPH + H+ <=> 3-Hydroxypimeloyl-[acp] methyl ester + NADP+ (R10120, EC 1.1.1.100). Catalysed by 3-oxoacyl-[acyl-carrier protein] reductase: LF65_01127, LF65_02189, LF65_03134, LF65_04398.
(8) 3-Hydroxypimeloyl-[acp] methyl ester => Enoylpimeloyl-[acp] methyl ester. 3-Hydroxypimeloyl-[acp] methyl ester <=> Enoylpimeloyl-[acp] methyl ester + H2O (R10121, EC 4.2.1.59). Catalysed by 3-hydroxyacyl-[acyl-carrier-protein] dehydratase: LF65_01130.
(9) Enoylpimeloyl-[acp] methyl ester => Pimeloyl-[acyl-carrier protein] methyl ester. Reaction R10122. No gene is listed for this step.
(10) Pimeloyl-[acyl-carrier protein] methyl ester => Pimeloyl-[acyl-carrier protein]. Reaction R09725. No gene is listed for this step.

Ascorbate biosynthesis, animals, glucose-1P => ascorbate (module M00129, partly present)
(1) D-Glucose 1-phosphate => UDP-glucose. UTP + D-Glucose 1-phosphate <=> Diphosphate + UDP-glucose (R00289, EC 2.7.7.9). Catalysed by UTP--glucose-1-phosphate uridylyltransferase: LF65_01159, LF65_01213, LF65_01867, LF65_05161.
(2) UDP-glucose => UDP-glucuronate. UDP-glucose + H2O + 2 NAD+ <=> UDP-glucuronate + 2 NADH + 2 H+ (R00286, EC 1.1.1.22). Catalysed by UDPglucose 6-dehydrogenase: LF65_01144, LF65_05277.
(3) UDP-glucuronate => beta-D-Glucuronoside. Reaction R01383. No gene is listed for this step.
(4) beta-D-Glucuronoside => D-Glucuronate. H2O + beta-D-Glucuronoside <=> D-Glucuronate + Alcohol (R01478, EC 3.2.1.31). Catalysed by beta-glucuronidase: LF65_01622.
(5) D-Glucuronate => L-Gulonate. L-Gulonate + NADP+ <=> D-Glucuronate + NADPH + H+ (R01481, EC 1.1.1.2). Catalysed by alcohol dehydrogenase (NADP+): LF65_04156.
(6) L-Gulonate => L-Gulono-1,4-lactone. Reaction R02933. No gene is listed for this step.
(7) L-Gulono-1,4-lactone => Ascorbate. Reaction R03184 then R00647 or R10053. No gene is listed for this step.

Molybdenum cofactor biosynthesis, GTP => molybdenum cofactor (module M00880, partly present)
(1) GTP => (8S)-3',8-Cyclo-7,8-dihydroguanosine 5'-triphosphate. GTP + S-Adenosyl-L-methionine + Reduced acceptor <=> (8S)-3',8-Cyclo-7,8-dihydroguanosine 5'-triphosphate + 5'-Deoxyadenosine + L-Methionine + Acceptor (R09394, EC 4.1.99.22). Catalysed by GTP 3',8-cyclase: LF65_02158, LF65_03645, LF65_04277.
(2) (8S)-3',8-Cyclo-7,8-dihydroguanosine 5'-triphosphate => Precursor Z. (8S)-3',8-Cyclo-7,8-dihydroguanosine 5'-triphosphate + H2O <=> Precursor Z + Diphosphate (R11372, EC 4.6.1.17). Catalysed by cyclic pyranopterin monophosphate synthase: moaC (LF65_02159), moaC (LF65_03647), moaC (LF65_04276).
(3) Precursor Z => Molybdopterin. Reaction R09395. No gene is listed for this step.
(4) Molybdopterin => Adenylated molybdopterin. ATP + Molybdopterin <=> Diphosphate + Adenylated molybdopterin (R09726, EC 2.7.7.75). Catalysed by molybdopterin adenylyltransferase: LF65_04287.
(5) Adenylated molybdopterin => Molybdoenzyme molybdenum cofactor. Adenylated molybdopterin + Molybdate <=> Molybdoenzyme molybdenum cofactor + AMP + H2O (R09735, EC 2.10.1.1). Catalysed by molybdopterin molybdotransferase: LF65_03648, LF65_04284.

Glutathione biosynthesis, glutamate => glutathione (module M00118, partly present)
(1) L-Glutamate => gamma-L-Glutamyl-L-cysteine. ATP + L-Glutamate + L-Cysteine <=> ADP + Orthophosphate + gamma-L-Glutamyl-L-cysteine (R00894, EC 6.3.2.2). Catalysed by glutamate---cysteine ligase: LF65_02022.
(2) gamma-L-Glutamyl-L-cysteine => Glutathione. ATP + gamma-L-Glutamyl-L-cysteine + Glycine <=> ADP + Orthophosphate + Glutathione (R00497, EC 6.3.2.3). Catalysed by glutamate---cysteine ligase / glutathione synthase: LF65_02022.

Further reactions
* 1,4-Dihydroxy-2-naphthoate + all-trans-Polyprenyl diphosphate => Demethylmenaquinol. all-trans-Polyprenyl diphosphate + 1,4-Dihydroxy-2-naphthoate <=> Demethylmenaquinol + Diphosphate + CO2 (R10757, EC 2.5.1.74). Catalysed by 1,4-dihydroxy-2-naphthoate polyprenyltransferase: LF65_03348, LF65_03382.
* Demethylmenaquinol => Menaquinol. Demethylmenaquinol + S-Adenosyl-L-methionine <=> Menaquinol + S-Adenosyl-L-homocysteine (R09736, EC 2.1.1.163). Catalysed by demethylmenaquinone methyltransferase / 2-methoxy-6-polyprenyl-1,4-benzoquinol methylase: LF65_03346.
* 2-Methoxy-6-all-trans-polyprenyl-1,4-benzoquinol => 5-Methoxy-2-methyl-3-(all-trans-polyprenyl)benzene-1,4-diol. S-Adenosyl-L-methionine + 2-Methoxy-6-all-trans-polyprenyl-1,4-benzoquinol <=> S-Adenosyl-L-homocysteine + 5-Methoxy-2-methyl-3-(all-trans-polyprenyl)benzene-1,4-diol (R09737, EC 2.1.1.201). Catalysed by demethylmenaquinone methyltransferase / 2-methoxy-6-polyprenyl-1,4-benzoquinol methylase: LF65_03346.
* D-Fructose 6-phosphate => D-Mannose 6-phosphate. D-Mannose 6-phosphate <=> D-Fructose 6-phosphate (R00772, EC 5.3.1.8). Catalysed by mannose-6-phosphate isomerase: LF65_01048.
* 7,8-Dihydroneopterin => 6-(Hydroxymethyl)-7,8-dihydropterin. 7,8-Dihydroneopterin <=> Glycolaldehyde + 6-(Hydroxymethyl)-7,8-dihydropterin (R03504, EC 4.1.2.25). Catalysed by dihydroneopterin aldolase / 2-amino-4-hydroxy-6-hydroxymethyldihydropteridine diphosphokinase: LF65_00245.
* 6-(Hydroxymethyl)-7,8-dihydropterin => Dihydropteroate. 6-(Hydroxymethyl)-7,8-dihydropterin + 4-Aminobenzoate <=> Dihydropteroate + H2O (R03066, EC 2.5.1.15). Catalysed by dihydropteroate synthase: LF65_00244.
* 6-Hydroxymethyl-7,8-dihydropterin diphosphate => Dihydropteroate. 6-Hydroxymethyl-7,8-dihydropterin diphosphate + 4-Aminobenzoate <=> Diphosphate + Dihydropteroate (R03067, EC 2.5.1.15). Catalysed by dihydropteroate synthase: LF65_00244.
* Dihydropteroate => Dihydrofolate. ATP + Dihydropteroate + L-Glutamate <=> ADP + Orthophosphate + Dihydrofolate (R02237, EC 6.3.2.12, 6.3.2.17). Catalysed by dihydrofolate synthase / folylpolyglutamate synthase: LF65_01927.
* Dihydrofolate <=> Tetrahydrofolate. Tetrahydrofolate + NAD+ <=> Dihydrofolate + NADH + H+ (R00936, EC 1.5.1.3). Catalysed by dihydrofolate reductase: LF65_05568.
* Dihydrofolate <=> Tetrahydrofolate. Tetrahydrofolate + NADP+ <=> Dihydrofolate + NADPH + H+ (R00939, EC 1.5.1.3). Catalysed by dihydrofolate reductase: LF65_05568.
* 2-Oxo-3-hydroxy-4-phosphobutanoate <=> O-Phospho-4-hydroxy-L-threonine. O-Phospho-4-hydroxy-L-threonine + 2-Oxoglutarate <=> 2-Oxo-3-hydroxy-4-phosphobutanoate + L-Glutamate (R05085, EC 2.6.1.52). Catalysed by phosphoserine aminotransferase: LF65_00080.
* Thiamine => Thiamin diphosphate. ATP + Thiamine <=> AMP + Thiamin diphosphate (R00619, EC 2.7.6.2). Catalysed by thiamine pyrophosphokinase: LF65_01279.
* Dethiobiotin => Biotin. Dethiobiotin + Sulfur donor + 2 S-Adenosyl-L-methionine + 2 e- + 2 H+ <=> Biotin + 2 L-Methionine + 2 5'-Deoxyadenosine (R01078, EC 2.8.1.6). Catalysed by biotin synthase: LF65_00324, LF65_02077.
* (2R)-O-Phospho-3-sulfolactate => (2R)-3-Sulfolactate. (2R)-O-Phospho-3-sulfolactate + H2O <=> (2R)-3-Sulfolactate + Orthophosphate (R05789, EC 3.1.3.71). Catalysed by 2-phosphosulfolactate phosphatase: LF65_00040.
* 3-Aminopropanal => beta-Alanine. 3-Aminopropanal + NAD+ + H2O <=> beta-Alanine + NADH + H+ (R00904, EC 1.2.1.3). Catalysed by aldehyde dehydrogenase (NAD+): LF65_00800, LF65_00802, LF65_06115.
* D-Ribose 5-phosphate + D-Glyceraldehyde 3-phosphate + L-Glutamine => Pyridoxal phosphate. D-Ribose 5-phosphate + D-Glyceraldehyde 3-phosphate + L-Glutamine <=> Pyridoxal phosphate + L-Glutamate + 3 H2O + Orthophosphate (R10089, EC 4.3.3.6). Catalysed by pyridoxal 5'-phosphate synthase pdxS subunit: LF65_05718; pyridoxal 5'-phosphate synthase pdxT subunit: LF65_05717.
* Chorismate => 4-Amino-4-deoxychorismate. Chorismate + L-Glutamine <=> 4-Amino-4-deoxychorismate + L-Glutamate (R01716, EC 2.6.1.85). Catalysed by para-aminobenzoate synthetase component II: LF65_04632; para-aminobenzoate synthetase component I: LF65_04631.
* 4-Amino-4-deoxychorismate => 4-Aminobenzoate. 4-Amino-4-deoxychorismate <=> 4-Aminobenzoate + Pyruvate (R05553, EC 4.1.3.38). Catalysed by 4-amino-4-deoxychorismate lyase: LF65_04630.
* Phylloquinone => Phylloquinol. Phylloquinone + NADH + H+ <=> Phylloquinol + NAD+ (R03816, EC 1.6.5.2). Catalysed by NAD(P)H dehydrogenase (quinone): LF65_03441; NAD(P)H dehydrogenase (quinone): LF65_02606.
* GTP => 7,8-Dihydroneopterin 3'-triphosphate. GTP + H2O <=> 7,8-Dihydroneopterin 3'-triphosphate + Formate (R00424, EC 3.5.4.16). Catalysed by GTP cyclohydrolase IA: LF65_02983.
* 7,8-Dihydroneopterin 3'-triphosphate => 6-Pyruvoyltetrahydropterin. 7,8-Dihydroneopterin 3'-triphosphate <=> 6-Pyruvoyltetrahydropterin + Triphosphate (R04286, EC 4.2.3.12). Catalysed by 6-pyruvoyltetrahydropterin/6-carboxytetrahydropterin synthase: LF65_02985.
* 4-Methyl-5-(2-phosphooxyethyl)thiazole + 4-Amino-5-hydroxymethyl-2-methylpyrimidine diphosphate => Thiamin monophosphate. 4-Amino-5-hydroxymethyl-2-methylpyrimidine diphosphate + 4-Methyl-5-(2-phosphooxyethyl)thiazole <=> Diphosphate + Thiamin monophosphate (R03223, EC 2.5.1.3). Catalysed by thiamine-phosphate pyrophosphorylase: LF65_05020.
* Menaquinone => Menaquinol. Menaquinone + H+ + NADH <=> Menaquinol + NAD+ (R02964, EC 1.6.5.2). Catalysed by NAD(P)H dehydrogenase (quinone): LF65_03441; NAD(P)H dehydrogenase (quinone): LF65_02606.
* NAD+ => NADP+. ATP + NAD+ <=> ADP + NADP+ (R00104, EC 2.7.1.23). Catalysed by NAD+ kinase: LF65_01847.
* Dihydrofolate <=> Folate. Dihydrofolate + NAD+ <=> Folate + NADH + H+ (R02235, EC 1.5.1.3). Catalysed by dihydrofolate reductase: LF65_05568.
* Folate => Tetrahydrofolate. Tetrahydrofolate + 2 NAD+ <=> Folate + 2 NADH + 2 H+ (R00937, EC 1.5.1.3). Catalysed by dihydrofolate reductase: LF65_05568.
* Tetrahydrofolate <=> THF-L-glutamate. ATP + Tetrahydrofolate + L-Glutamate <=> ADP + Orthophosphate + THF-L-glutamate (R00942, EC 6.3.2.17). Catalysed by dihydrofolate synthase / folylpolyglutamate synthase: LF65_01927.
* Folate => Tetrahydrofolate. Tetrahydrofolate + 2 NADP+ <=> Folate + 2 NADPH + 2 H+ (R00940, EC 1.5.1.3). Catalysed by dihydrofolate reductase: LF65_05568.
* Dihydrofolate <=> Folate. Dihydrofolate + NADP+ <=> Folate + NADPH + H+ (R02236, EC 1.5.1.3). Catalysed by dihydrofolate reductase: LF65_05568.
* Thiamine => 5-(2-Hydroxyethyl)-4-methylthiazole + 4-Amino-5-hydroxymethyl-2-methylpyrimidine. Thiamine + H2O <=> 4-Amino-5-hydroxymethyl-2-methylpyrimidine + 5-(2-Hydroxyethyl)-4-methylthiazole + H+ (R02133, EC 3.5.99.2). Catalysed by thiaminase (transcriptional activator TenA): LF65_02399.
* 4-Amino-5-hydroxymethyl-2-methylpyrimidine => 4-Amino-2-methyl-5-(phosphooxymethyl)pyrimidine. ATP + 4-Amino-5-hydroxymethyl-2-methylpyrimidine <=> ADP + 4-Amino-2-methyl-5-(phosphooxymethyl)pyrimidine (R03471, EC 2.7.1.49). Catalysed by hydroxymethylpyrimidine/phosphomethylpyrimidine kinase: LF65_05023.
* 5-(2-Hydroxyethyl)-4-methylthiazole => 4-Methyl-5-(2-phosphooxyethyl)thiazole. ATP + 5-(2-Hydroxyethyl)-4-methylthiazole <=> ADP + 4-Methyl-5-(2-phosphooxyethyl)thiazole (R04448, EC 2.7.1.50). Catalysed by hydroxyethylthiazole kinase: LF65_05021.
* Pyridoxal <=> Pyridoxal phosphate. ATP + Pyridoxal <=> ADP + Pyridoxal phosphate (R00174, EC 2.7.1.35). Catalysed by pyridoxine kinase: LF65_02001.
* L-Methionine => S-Adenosyl-L-methionine. Orthophosphate + Diphosphate + S-Adenosyl-L-methionine <=> ATP + L-Methionine + H2O (R00177, EC 2.5.1.6). Catalysed by S-adenosylmethionine synthetase: LF65_00492, LF65_03287, LF65_04559.
* Nicotinamide => Nicotinate. Nicotinamide + H2O <=> Nicotinate + Ammonia (R01268, EC 3.5.1.19). Catalysed by nicotinamidase/pyrazinamidase: LF65_02387.
* Nicotinate => Nicotinate D-ribonucleotide. Nicotinate D-ribonucleotide + Diphosphate + ADP + Orthophosphate <=> Nicotinate + 5-Phospho-alpha-D-ribose 1-diphosphate + ATP + H2O + H+ (R01724, EC 6.3.4.21). Catalysed by nicotinate phosphoribosyltransferase: LF65_01474.
* Cob(I)alamin => Cobamide coenzyme. ATP + Cob(I)alamin <=> Triphosphate + Cobamide coenzyme (R01492, EC 2.5.1.17). Catalysed by cob(I)alamin adenosyltransferase: LF65_01395.
* Pyridoxine <=> Pyridoxine phosphate. ATP + Pyridoxine <=> ADP + Pyridoxine phosphate (R01909, EC 2.7.1.35). Catalysed by pyridoxine kinase: LF65_02001.
* L-Cysteine => [Enzyme]-S-sulfanylcysteine. [Enzyme]-cysteine + L-Cysteine <=> [Enzyme]-S-sulfanylcysteine + L-Alanine (R07460, EC 2.8.1.7). Catalysed by cysteine desulfurase: LF65_01221, LF65_01445, LF65_02679.
* 7,8-Dihydrobiopterin => Tetrahydrobiopterin. Tetrahydrobiopterin + NADP+ <=> 7,8-Dihydrobiopterin + NADPH + H+ (R11765, EC 1.5.1.3). Catalysed by dihydrofolate reductase: LF65_05568.
* THF-polyglutamate <=> THF-polyglutamate. ATP + THF-polyglutamate(n) + L-Glutamate <=> ADP + Orthophosphate + THF-polyglutamate(n+1) (R04241, EC 6.3.2.17). Catalysed by dihydrofolate synthase / folylpolyglutamate synthase: LF65_01927.

Modules complete in this genome
* Riboflavin biosynthesis, plants and bacteria, GTP => riboflavin/FMN/FAD (M00125)
* Adenine ribonucleotide biosynthesis, IMP => ADP,ATP (M00049)
* De novo pyrimidine biosynthesis, glutamine (+ PRPP) => UMP (M00051)
* Pyrimidine ribonucleotide biosynthesis, UMP => UDP/UTP,CDP/CTP (M00052)
* C1-unit interconversion, prokaryotes (M00140)
* NAD biosynthesis, aspartate => quinolinate => NAD (M00115)
* Pantothenate biosynthesis, valine/L-aspartate => pantothenate (M00119)
* Coenzyme A biosynthesis, pantothenate => CoA (M00120)
* Cobalamin biosynthesis, cobyrinate a,c-diamide => cobalamin (M00122)
* Heme biosynthesis, archaea, siroheme => heme (M00847)
* Pyridoxal phosphate biosynthesis, R5P + glyceraldehyde-3P + glutamine => pyridoxal-P (M00916)
* Cobalamin biosynthesis, anaerobic, uroporphyrinogen III => sirohydrochlorin => cobyrinate a,c-diamide (M00924)
